Carbapenem biosynthesis - Bifidobacterium animalis subsp. animalis ATCC 25527
KEGG pathway bni00332
Organism: Bifidobacterium animalis subsp. animalis ATCC 25527 (Prokaryotes > Bacteria > Actinomycetota > Bifidobacterium)
Projected from a reference pathway through KEGG orthologs, so not all of it need apply to this organism.
Class: Metabolism > Biosynthesis of other secondary metabolites

Reactions
- L-Glutamate => L-Glutamyl 5-phosphate. ATP + L-Glutamate <=> ADP + L-Glutamyl 5-phosphate (R00239, EC 2.7.2.11). Catalysed by glutamate 5-kinase: BANAN_01595.
- L-Glutamyl 5-phosphate => L-Glutamate 5-semialdehyde. L-Glutamate 5-semialdehyde + Orthophosphate + NADP+ <=> L-Glutamyl 5-phosphate + NADPH + H+ (R03313, EC 1.2.1.41). Catalysed by glutamate-5-semialdehyde dehydrogenase: proA (BANAN_03665).
